A KEGG organism pathway
Organism: Klebsiella pneumoniae subsp. pneumoniae KPNIH31 (Prokaryotes > Bacteria > Enterobacteria > Klebsiella)
The steps and any description are KEGG's general ones. This genome's genes are matched to them by orthology.

[Genes]
KPNIH31_21470: 5-formyltetrahydrofolate cyclo-ligase [K01934; EC 6.3.3.2]
folA (KPNIH31_03985): dihydrofolate reductase [K00287; EC 1.5.1.3]
KPNIH31_19140: serine hydroxymethyltransferase [K00600; EC 2.1.2.1]
KPNIH31_20890: thymidylate synthase [K00560; EC 2.1.1.45]
KPNIH31_05635: homocysteine methyltransferase [K00547; EC 2.1.1.10]
metH (KPNIH31_01310): B12-dependent methionine synthase [K00548; EC 2.1.1.13]

Name of this pathway: Folate transport and metabolism - Klebsiella pneumoniae subsp. pneumoniae KPNIH31
KEGG pathway kpy04981
Class: Organismal Systems > Digestive system
